SRR9274899.asm1 (Gibbons-Lab/2021_microbiome_course_data): Glycine and Serine Metabolism
Organism: an organism or community that the file does not name
15 reactions and 20 genes.
The model file names no subsystems; reactions are grouped by the subsystem or pathway that their identifiers have in BiGG, VMH, KEGG or MetaCyc, so a group may be only a fragment of its pathway.

1. Alanine glyoxylate aminotransferase  irreversible, EC 2.6.1.44
   L-Alanine + Glyoxylate <=> Glycine + Pyruvate  (cytosol)
   Genes: k141_102_178

2. Glycine hydroxymethyltransferase, reversible, EC 2.1.2.1
   L-Serine + 5,6,7,8-Tetrahydrofolate <=> Glycine + H2O + 5,10-Methylenetetrahydrofolate  (cytosol)
   Genes: k141_102_23

3. Glycine C-acetyltransferase, EC 2.3.1.29, 2.3.1.37
   Acetyl-CoA + Glycine <=> L-2-Amino-3-oxobutanoate + CoA  (cytosol)
   Genes: k141_99_153 or k141_99_35

4. (S)-alpha-hydroxyglutarate dehydrogenase, EC 1.1.1.272, 1.1.1.399
   (S)-2-Hydroxyglutarate + NAD+ <=> 2-Oxoglutarate + H+ + NADH  (cytosol)
   Genes: k141_65_100

5. D-serine dehydrogenase
   NADP+ + D-Serine <=> 2-Aminomalonate semialdehyde + H+ + NADPH  (cytosol)
   Genes: k141_65_173

6. L-serine dehydrogenase, EC 1.1.1.276
   NADP+ + L-Serine <=> 2-Aminomalonate semialdehyde + H+ + NADPH  (cytosol)
   Genes: k141_65_173

7. Glycerate kinase, EC 2.7.1.165, 2.7.1.31
   ATP + (R)-Glycerate => D-Glycerate 2-phosphate + ADP + H+  (cytosol)
   Genes: k141_65_159

8. Homoserine dehydrogenase  NADH   irreversible, EC 1.1.1.3
   L-Aspartate 4-semialdehyde + H+ + NADH => L-Homoserine + NAD+  (cytosol)
   Genes: k141_10_53

9. Phosphoglycerate dehydrogenase, EC 1.1.1.95
   3-Phospho-D-glycerate + NAD+ => 3-Phosphohydroxypyruvate + H+ + NADH  (cytosol)
   Genes: k141_53_85 or k141_65_100 or k141_65_165 or k141_99_105 or k141_99_84

10. Phosphoserine transaminase, EC 2.6.1.52
   3-Phosphohydroxypyruvate + L-Glutamate => 2-Oxoglutarate + O-Phospho-L-serine  (cytosol)
   Genes: k141_65_166 or k141_96_256

11. Phosphoserine phosphatase (L-serine), EC 3.1.3.3
   H2O + O-Phospho-L-serine => Phosphate + L-Serine  (cytosol)
   Genes: k141_72_17 or (k141_72_17 and k141_91_26)

12. L-serine deaminase, EC 4.3.1.15, 4.3.1.17, 4.3.1.19
   L-Serine => Ammonium + Pyruvate  (cytosol)
   Genes: k141_54_43 or k141_81_10

13. Phospho-L-serine phosphatase (periplasmic), EC 3.1.3.3
   H2O + O-Phospho-L-serine => Phosphate + L-Serine  (periplasm)
   Genes: k141_91_46

14. D-serine deaminase, EC 4.3.1.18
   D-Serine => Ammonium + Pyruvate  (cytosol)
   Genes: k141_81_10

15. L-threonine dehydrogenase, EC 1.1.1.103
   NAD+ + L-Threonine => L-2-Amino-3-oxobutanoate + H+ + NADH  (cytosol)
   Genes: k141_99_34